Spermidine Biosynthesis I (SMP0471281)

Organism: Brevundimonas bacteroides DSM 4726
Category: Metabolite Pathway / Metabolic
Propagated by homology from SMP0002054

Summary:
Spermidine is formed from decarboxy-SAM and putrescine by catalyzing spermidine synthase (also knowns as polyamine aminopropyltransferase). The source of putrescine is transported from outside of cell by putrescine/spermidine ABC transporter. Decarboxy-SAM comes from S-Adenosylmethionine with catalyzation of adenosylmethionine decarboxylase and cofactors: pyruvic acid and magnesium. The other product of the aminopropyltransferase reaction is S-methyl-5'-thioadenosine (MTA), which can be recycled back to L-methionine in many organisms, but not in E. coli. Inhibition of E. coli adenosylmethionine decarboxylase by spermidine appears to be the most significant regulator of polyamine biosynthesis, probably limiting it when the intracellular spermidine concentration becomes excessive. In E. coli most intracellular spermidine is bound to nucleic acids and phospholipids. (EcoCyc)